One subsystem of m9-EX_sbt__D_e:10.0-EX_arg__L_e:10.0Context_Model (extrevaro/e-merlin), a genome-scale metabolic model of Escherichia coli str. K-12 substr. MG1655: 40 reactions and 46 genes.
The model file names no subsystems; reactions are grouped by the subsystem or pathway that their identifiers have in BiGG, VMH, KEGG or MetaCyc, so a group may be only a fragment of its pathway.

reaction | equation | compartment | EC | gene rule | PMID
Silver transport out via proton antiport | Silver [cytosol] + H+ [extracellular space] → H+ [cytosol] + Silver [extracellular space] | several | - | cusC [b0572] and cusF [b0573] and cusB [b0574] and cusA [b0575] | -
Calcium / sodium antiporter (1:1) | Calcium [cytosol] + Sodium [periplasm] ⇌ Sodium [cytosol] + Calcium [periplasm] | several | - | yrbG [b3196] | -
Cadmium (Cd+2) ABC transporter (periplasm) | ATP C10H12N5O13P3 [cytosol] + Cadmium [cytosol] + H2O [cytosol] → ADP C10H12N5O10P2 [cytosol] + H+ [cytosol] + Phosphate [cytosol] + Cadmium [periplasm] | several | 3.6.3.3, 3.6.3.46 | zntA [b3469] | -
Calcium (Ca+2) transport out via proton antiport (periplasm) | Calcium [cytosol] + H+ [periplasm] → H+ [cytosol] + Calcium [periplasm] | several | - | chaA [b1216] | -
Chloride transport out via proton antiport (2:1) (periplasm) | H+ [cytosol] + 2 Chloride [periplasm] → 2 Chloride [cytosol] + H+ [periplasm] | several | - | clcA [b0155] or clcB [b1592] | -
Cyanide sulfurtransferase (periplasmic) | Hydrogen cyanide + Thiosulfate → H+ + Sulfite + Thiocyanate | periplasm | 2.8.1.1 | pspE [b1308] | -
Copper (Cu +1) ABC transporter (periplasm) | Cu+ [cytosol] + ATP C10H12N5O13P3 [cytosol] + H2O [cytosol] → ADP C10H12N5O10P2 [cytosol] + H+ [cytosol] + Phosphate [cytosol] + Cu+ [periplasm] | several | 3.6.3.54 | copA [b0484] | -
Cuprous Oxidase (Cu+1) | 4 Cu+ + 4 H+ + O2 → 4 Copper + 2 H2O | periplasm | 1.16.3 | cueO [b0123] | -
Copper transport in via permease (no H+) | Copper [periplasm] → Copper [cytosol] | several | - | zupT [b3040] | -
Copper (Cu+2) ABC transporter (periplasm) | Copper [cytosol] + ATP C10H12N5O13P3 [cytosol] + H2O [cytosol] → ADP C10H12N5O10P2 [cytosol] + H+ [cytosol] + Phosphate [cytosol] + Copper [periplasm] | several | 3.6.3, 3.6.3.4 | zntA [b3469] | -
FMNH2-dependent monooxygenase | Reduced FMN + O2 + Isethionic acid → FMN C17H19N4O9P + Glycolaldehyde + H+ + H2O + Sulfite | cytosol | 1.14.14.5 | ssuD [b0935] | -
FMNH2-dependent monooxygenase (methanesulfonate) | Reduced FMN + Methanesulfonate + O2 → Formaldehyde + FMN C17H19N4O9P + H+ + H2O + Sulfite | cytosol | 1.14.14.34, 1.14.14.5, 1.14.14. | ssuD [b0935] | -
FMNH2-dependent monooxygenase (ethanesulfonate) | Ethanesulfonate + Reduced FMN + O2 → Acetaldehyde + FMN C17H19N4O9P + H+ + H2O + Sulfite | cytosol | - | ssuD [b0935] | -
FMNH2-dependent monooxygenase (butanesulfonate) | Reduced FMN + Butanesulfonate + O2 → FMN C17H19N4O9P + Butanal C4H8O + H+ + H2O + Sulfite | cytosol | 1.14.14.5 | ssuD [b0935] | -
FMNH2-dependent monooxygenase (sulfoacetate) | Reduced FMN + O2 + Sulfoacetate → FMN C17H19N4O9P + Glyoxylate + H+ + H2O + Sulfite | cytosol | - | ssuD [b0935] | -
Iron (II) transport via ABC system (periplasm) | ATP C10H12N5O13P3 [cytosol] + H2O [cytosol] + Fe2+ [periplasm] → ADP C10H12N5O10P2 [cytosol] + Fe2+ [cytosol] + H+ [cytosol] + Phosphate [cytosol] | several | - | feoB [b3409] | -
Iron (+2) transport in via permease (no H+) | Fe2+ [periplasm] → Fe2+ [cytosol] | several | - | zupT [b3040] | -
Mercury (Hg+2) ABC transporter (periplasm) | ATP C10H12N5O13P3 [cytosol] + H2O [cytosol] + Mercury charged 2 Hg [cytosol] → ADP C10H12N5O10P2 [cytosol] + H+ [cytosol] + Phosphate [cytosol] + Mercury charged 2 Hg [periplasm] | several | - | zntA [b3469] | -
Ferroxidase | 4 H+ + 4 Fe2+ + O2 → 2 H2O + 4 Iron (Fe3+) | periplasm | 1.16.3.1 | cueO [b0123] | -
Iron (III) transport via ABC system (periplasm to cytoplasm) | ATP C10H12N5O13P3 [cytosol] + H2O [cytosol] + Iron (Fe3+) [periplasm] → ADP C10H12N5O10P2 [cytosol] + Iron (Fe3+) [cytosol] + H+ [cytosol] + Phosphate [cytosol] | several | 3.6.3.30 | - | -
Magnesium (Mg+2) transport in/out via proton antiport (periplasm) | 2 H+ [cytosol] + Magnesium [periplasm] ⇌ Magnesium [cytosol] + 2 H+ [periplasm] | several | - | - | -
Manganese transport in via permease (no H+) | Manganese [periplasm] → Manganese [cytosol] | several | - | zupT [b3040] | -
Molybdate transport via ABC system (periplasm) | ATP C10H12N5O13P3 [cytosol] + H2O [cytosol] + Molybdate [periplasm] → ADP C10H12N5O10P2 [cytosol] + H+ [cytosol] + Molybdate [cytosol] + Phosphate [cytosol] | several | 3.6.3.29 | (modA [b0763] and modB [b0764] and modC [b0765]) or (cysA [b2422] and cysW [b2423] and cysU [b2424] and cysP [b2425]) or (cysA [b2422] and cysW [b2423] and cysU [b2424] and sbp [b3917]) | -
Ammonia reversible transport (periplasm) | Ammonium [periplasm] ⇌ Ammonium [cytosol] | several | - | amtB [b0451] (can also be spontaneous) | -
Sodium transport out via proton antiport (cytoplasm to periplasm) | Sodium [cytosol] + H+ [periplasm] → H+ [cytosol] + Sodium [periplasm] | several | - | mdfA [b0842] or chaA [b1216] | -
Phosphate reversible transport via symport (periplasm) | H+ [periplasm] + Phosphate [periplasm] ⇌ H+ [cytosol] + Phosphate [cytosol] | several | - | pitB [b2987] or pitA [b3493] | -
Sulfate transport in via proton symport (periplasm to cytoplasm) | H+ [periplasm] + Sulfate [periplasm] → H+ [cytosol] + Sulfate [cytosol] | several | - | dauA [b1206] | -
Sulfate transport via ABC system (periplasm) | ATP C10H12N5O13P3 [cytosol] + H2O [cytosol] + Sulfate [periplasm] → ADP C10H12N5O10P2 [cytosol] + H+ [cytosol] + Phosphate [cytosol] + Sulfate [cytosol] | several | 3.6.3.25 | (modA [b0763] and modB [b0764] and modC [b0765]) or (cysA [b2422] and cysW [b2423] and cysU [b2424] and cysP [b2425]) or (cysA [b2422] and cysW [b2423] and cysU [b2424] and sbp [b3917]) | -
Tungstate transport via ABC system (periplasm) | ATP C10H12N5O13P3 [cytosol] + H2O [cytosol] + Tungstate [periplasm] → ADP C10H12N5O10P2 [cytosol] + H+ [cytosol] + Phosphate [cytosol] + Tungstate [cytosol] | several | 3.6.3.55 | modA [b0763] and modB [b0764] and modC [b0765] | -
Cobalt (Co+2) ABC transporter (periplasm) | ATP C10H12N5O13P3 [cytosol] + Co2+ [cytosol] + H2O [cytosol] → ADP C10H12N5O10P2 [cytosol] + H+ [cytosol] + Phosphate [cytosol] + Co2+ [periplasm] | several | - | zntA [b3469] | -
Cobalt transport in via permease (no H+) | Co2+ [periplasm] → Co2+ [cytosol] | several | - | zupT [b3040] or corA [b3816] | -
Potassium transport in via proton symport (periplasm) | H+ [periplasm] + Potassium [periplasm] → H+ [cytosol] + Potassium [cytosol] | several | - | kch [b1250] or kup [b3747] or (sapD [b1291] and trkG [b1363] and trkA [b3290]) or (sapD [b1291] and trkA [b3290] and trkH [b3849]) | -
Potassium transport out via proton antiport (periplasm) | Potassium [cytosol] + H+ [periplasm] → H+ [cytosol] + Potassium [periplasm] | several | - | kefC [b0047] or mdfA [b0842] or chaA [b1216] or kefB [b3350] | -
Nickle (Ni+2) ABC transporter (periplasm) | ATP C10H12N5O13P3 [cytosol] + H2O [cytosol] + Nickel [cytosol] → ADP C10H12N5O10P2 [cytosol] + H+ [cytosol] + Phosphate [cytosol] + Nickel [periplasm] | several | 3.6.3.24 | zntA [b3469] | -
Nickel (+2) transport in via permease (no H+) | Nickel [periplasm] → Nickel [cytosol] | several | - | corA [b3816] | -
Nickel transport via ABC system (uptake, periplasm) | ATP C10H12N5O13P3 [cytosol] + H2O [cytosol] + Nickel [periplasm] → ADP C10H12N5O10P2 [cytosol] + H+ [cytosol] + Nickel [cytosol] + Phosphate [cytosol] | several | 3.6.3.24 | mgtA [b4242] or (nikA [b3476] and nikB [b3477] and nikC [b3478] and nikD [b3479] and nikE [b3480]) | -
Nitrite transport in via proton symport, reversible (periplasm) | H+ [periplasm] + Nitrite [periplasm] ⇌ H+ [cytosol] + Nitrite [cytosol] | several | - | narK [b1223] or nirC [b3367] | -
Nitrate transport in via nitrite antiport (periplasm) | Nitrite [cytosol] + Nitrate [periplasm] → Nitrate [cytosol] + Nitrite [periplasm] | several | - | narK [b1223] or narU [b1469] | -
Zinc (Zn+2) ABC transporter, efflux (periplasm) | ATP C10H12N5O13P3 [cytosol] + H2O [cytosol] + Zinc [cytosol] → ADP C10H12N5O10P2 [cytosol] + H+ [cytosol] + Phosphate [cytosol] + Zinc [periplasm] | several | 3.6.3.5 | zntA [b3469] | -
Zinc transport in via permease (no H+) | Zinc [periplasm] → Zinc [cytosol] | several | - | zupT [b3040] | -

Subsystem: Inorganic Ion Transport and Metabolism